GCA_000018045.1 (dienerlab/2026_strain_course): citrate lyase activation
Organism: an organism or community that the file does not name
3 reactions and 6 genes.

reaction | equation | compartment | EC | gene rule | PMID
Acetate:citrate-(pro-3S)-lyase(thiol-form) ligase (AMP-forming) | ATP + Acetate + Citrate (pro-3S)-lyase (thiol form) → PPi + H+ + AMP + Citrate (pro-3S)-lyase (acetyl form) | cytosol | 6.2.1.22 | CP000822_1_2097 | -
ATP:3'-dephospho-CoA 5-triphosphoribosyltransferase | ATP + Dephospho-CoA ⇌ Adenine + 2'-(5''-triphosphoribosyl)-3'-dephospho-CoA | cytosol | 2.4.2.52 | CP000822_1_2102 or CP000822_1_3960 | -
1-hydroxyphenazine synthase | H+ + O2 + NADH + phenazine-1-carboxylic acid ⇌ H2O + CO2 + NAD + 1-hydroxyphenazine | cytosol | 4.1.3.34 | (CP000822_1_2099 and CP000822_1_2100) or CP000822_1_2783 | -